AGORA 1.03 Proteus mirabilis ATCC 29906: Nitrogen metabolism
Organism: Proteus mirabilis ATCC 29906
4 reactions and 6 genes.

1. nitric oxide dioxygenase, EC 1.14.12.17
   NADH + 2 Nitric oxide + 2 O2 => H+ + NAD+ + 2 Nitrate  (cytosol)
   Genes: g.2021.peg.3422

2. Nitrate reductase (Ubiquinol-8)
   2 H+ [cytosol] + Nitrate [cytosol] + Ubiquinol-8 [cytosol] => H2O [cytosol] + 2 H+ [extracellular space] + Nitrite [cytosol] + Ubiquinone-8 [cytosol]
   Genes: 525369.4.peg.2167 and 525369.4.peg.2168 and 525369.4.peg.2169 and 525369.4.peg.2170 and 525369.4.peg.2171

3. Nitrate reductase (Menaquinol-8)
   2 H+ [cytosol] + Menaquinol 8 [cytosol] + Nitrate [cytosol] => H2O [cytosol] + 2 H+ [extracellular space] + Menaquinone 8 [cytosol] + Nitrite [cytosol]
   Genes: 525369.4.peg.2167 and 525369.4.peg.2168 and 525369.4.peg.2169 and 525369.4.peg.2170 and 525369.4.peg.2171

4. nitric oxide dioxygenase, EC 1.14.12.17
   NADPH + 2 Nitric oxide + 2 O2 => H+ + NADP+ + 2 Nitrate  (cytosol)
   Genes: g.2021.peg.3422

Genes: 525369.4.peg.2167, 525369.4.peg.2168, 525369.4.peg.2169, 525369.4.peg.2170, 525369.4.peg.2171, g.2021.peg.3422